Protein modification in Homo sapiens
Subsystem of blankName (saracardoso/Metabolic_Models), a genome-scale metabolic model of Homo sapiens. It holds 8 reactions and 205 genes.

1. MAR07624, EC 3.2.2.19
   [protein]-omega-N-(ADP-D-ribosyl)-L-arginine + H2O -> [protein]-L-arginine + ADP-ribose  (cytosol)
   Genes: ADPRH

2. MAR07622, EC 3.5.3.15
   [protein]-L-arginine + H2O -> [protein]-L-citrulline + NH4+  (cytosol)
   Genes: PADI2 or PADI3 or PADI1 or PADI4 or PADI6 Closed in the default model.

3. MAR09735
   [protein]-L-citrulline + H2O -> [protein] + citrulline  (cytosol) Closed in the default model.

4. MAR07282
   [protein] + asparagine -> [protein]-L-asparagine + H2O  (cytosol) Closed in the default model.

5. MAR07621
   [protein] + arginine -> [protein]-L-arginine + H2O  (cytosol)

6. MAR07626, EC 3.2.2.19
   H2O + N(omega)-(ADP-D-ribosyl)-L-arginine -> ADP-ribose + arginine  (cytosol)
   Genes: ADPRH

7. MAR07617, EC 2.7.10.1, 2.7.10.2, 2.7.12.1, 2.7.12.2
   [protein]-L-tyrosine + ATP -> [protein]-tyrosine-phosphate + ADP + H+  (cytosol)
   Genes: (ERBB2 and EGFR) or (MAP2K2 and MAP2K1) or (PTK2B and EPHA1 and LCK) or (FLT4 and KDR) or FGR or MATK or DYRK4 or BTK or FYN or CLK1 or INSRR or MUSK or MAP2K3 or EPHA3 or ROS1 or STYK1 or TNK2 or LTK or ERBB3 or MAP2K4 or TIE1 or FGFR2 or FGFR3 or TESK2 or EPHA8 or TXK or MAP2K7 or FGFR1 or EPHA6 or TYRO3 or JAK2 or ABL1 or PTK6 or HCK or BMX or FLT1 or CSK or DYRK1B or TYK2 or JAK3 or MET or EPHB6 or TESK1 or MAP2K6 or FRK or PTK7 or TTK or CLK4 or ITK or PDGFRB or ZAP70 or EPHA4 or TEK or FLT3 or SRMS or DYRK2 or EPHB2 or PDGFRA or EPHA7 or TEC or BLK or MAP2K5 or IGF1R or NTRK3 or LMTK3 or EPHA2 or ABL2 or DYRK3 or EPHA5 or NTRK2 or FER or MERTK or EPHB1 or KIT or DYRK1A or FGFR4 or JAK1 or DDR2 or RYK or MST1R or LMTK2 or SYK or RET or AXL or SPRYD3 or PBK or ROR2 or PTK2 or ALK or INSR or PEAK1 or TNK1 or YES1 or CLK2 or ERBB4 or CLK3 or FES or CSF1R or EPHB3 or EPHA10 or ROR1 or EPHB4 or SRC or NTRK1 or DDR1 or INSL3 or LYN or PRAG1 Closed in the default model.

8. MAR07618, EC 3.1.3.48
   [protein]-tyrosine-phosphate + H2O -> [protein]-L-tyrosine + Pi  (cytosol)
   Genes: PTPRN or PTPRU or EYA2 or PTPN3 or PTPN21 or PTPN18 or PTPN23 or CDC14A or DUSP13B or PTPRH or PTPRC or CDC14B or DUSP12 or SSH1 or PTPN4 or MTMR3 or CDKN3 or CDC25B or EYA1 or PTPRS or PTPRZ1 or DUSP3 or PTPMT1 or PTPN5 or DUSP16 or PTPN6 or PTP4A1 or EYA4 or EPM2A or DUSP22 or DNAJC6 or DUSP1 or DUSP4 or PTPRB or PTPN12 or STYXL1 or DUSP9 or PTPRE or PTPRA or DUSP26 or PTPN22 or DUSP5 or DUSP6 or SSH2 or PTPRF or DUSP10 or ACP1 or PTPN7 or DUSP11 or PTPRG or PTPRJ or DUSP15 or PTPRO or PTPN14 or PTPRK or PTPRR or PTPRD or PTPRN2 or DUSP2 or PTPDC1 or EYA3 or CDC25C or DUSP23 or DUSP19 or PTPN13 or CDC25A or DUSP7 or DUSP18 or PTPN9 or FRMPD2 or SSH3 or PTPRM or PTPN2 or PTPN11 or PTP4A2 or PTP4A3 or DUSP8 or DUSP28 or DUSP29 or DUSP21 or PTPRT or PTPN1 or STYXL2 or CHMP4A or TPTE or DUSP14 Closed in the default model.